Cardiolipin Biosynthesis CL(8:0/i-19:0/i-19:0/24:0) (SMP0466429)

Organism: Homo sapiens
Category: Metabolite Pathway / Metabolic

Description:
Cardiolipin (CL) is an important component of the inner mitochondrial membrane where it constitutes about 20% of the total lipid composition. It is essential for the optimal function of numerous enzymes that are involved in mitochondrial energy metabolism (Wikipedia). Cardiolipin biosynthesis occurs mainly in the mitochondria, but there also exists an alternative synthesis route for CDP-diacylglycerol that takes place in the endoplasmic reticulum. This second route may supplement this pathway. All membrane-localized enzymes are coloured dark green in the image. First, dihydroxyacetone phosphate (or glycerone phosphate) from glycolysis is used by the cytosolic enzyme glycerol-3-phosphate dehydrogenase [NAD(+)] to synthesize sn-glycerol 3-phosphate. Second, the mitochondrial outer membrane enzyme glycerol-3-phosphate acyltransferase esterifies an acyl-group to the sn-1 position of sn-glycerol 3-phosphate to form 1-acyl-sn-glycerol 3-phosphate (lysophosphatidic acid or LPA). Third, the enzyme 1-acyl-sn-glycerol-3-phosphate acyltransferase converts LPA into phosphatidic acid (PA or 1,2-diacyl-sn-glycerol 3-phosphate) by esterifying an acyl-group to the sn-2 position of the glycerol backbone. PA is then transferred to the inner mitochondrial membrane to continue cardiolipin synthesis. Fourth, magnesium-dependent phosphatidate cytidylyltransferase catalyzes the conversion of PA into CDP-diacylglycerol. Fifth, CDP-diacylglycerol--glycerol-3-phosphate 3-phosphatidyltransferase synthesizes phosphatidylglycerophosphate (PGP). Sixth, phosphatidylglycerophosphatase and protein-tyrosine phosphatase dephosphorylates PGP to form phosphatidylglycerol (PG). Last, cardiolipin synthase catalyzes the synthesis of cardiolipin by transferring a phosphatidyl group from a second CDP-diacylglycerol to PG. It requires a divalent metal cation cofactor.

References:
PMID 16678169, PMID 21173190, PMID 22409430, PMID 16460752, PMID 24549054, PMID 7772607, PMID 14702039, PMID 17974005